GCA_023347275.1 (dienerlab/2026_strain_course): sucrose degradation I (sucrose phosphotransferase)
Organism: an organism or community that the file does not name
3 reactions and 1 gene.

1. ATP:D-fructose 6-phosphotransferase (rxn00547_c0), EC 2.7.1.1, 2.7.1.2
   ATP + D-Fructose => H+ + ADP + D-fructose-6-phosphate  (cytosol)
   Genes: CP094468_1_247
   KEGG R00760; MetaNetX MNXR106668

2. ATP:D-fructose 6-phosphotransferase (rxn15081_c0), EC 2.7.1.1, 2.7.1.2
   ATP + D-Fructose => H+ + ADP + 6-O-phosphonato-beta-D-fructofuranose  (cytosol)
   Genes: CP094468_1_247

3. ATP:D-fructose 6-phosphotransferase (rxn15435_c0), EC 2.7.1.1, 2.7.1.2
   ATP + FRUCTOSE => H+ + ADP + 6-O-phosphonato-beta-D-fructofuranose  (cytosol)
   Genes: CP094468_1_247